One subsystem of mitoMAP (BondonMickael/M_xanthus-E_coli-Predation), a genome-scale metabolic model of Mus musculus: 7 reactions and 9 genes.

reaction | equation | compartment | EC | gene rule | PMID
FOLR2 Folate + NADPH + H+ --> Dihydrofolate + NADP+ | NADPH + Folate => NADP + Dihydrofolate | cytosol | 1.5.1.3 | Dhfr or ENSG00000228716 | -
DHFR Dihydrofolate + NADPH + H+ --> Tetrahydrofolate + NADP+ | H + NADPH + Dihydrofolate => NADP + Tetrahydrofolate | cytosol | 1.5.1.3 | Dhfr or ENSG00000228716 | -
FTHFL Tetrahydrofolate + Formate + ATP --> ADP + Orthophosphate + 10-Formyltetrahydrofolate | ATP + Tetrahydrofolate + Formate => 10-Formyltetrahydrofolate + ADP + Orthophosphate | cytosol | 6.3.4.3 | Mthfd1 or ENSG00000100714 | -
MTHFC 5,10-Methenyltetrahydrofolate + H2O --> 10-Formyltetrahydrofolate + H+ | H2O + 5,10-Methenyltetrahydrofolate <=> 10-Formyltetrahydrofolate + H | cytosol | 3.5.4.9 | Mthfd1 or Mthfd2l or ENSG00000100714 or ENSG00000163738 | -
FTHFDH 10-Formyltetrahydrofolate + NADP+ + H2O --> Tetrahydrofolate + CO2 + NADPH + H+ | 10-Formyltetrahydrofolate + H2O + NADP => H + NADPH + CO2 + Tetrahydrofolate | cytosol | 1.5.1.6 | Aldh1l1 or ENSG00000144908 | -
MTHFD 5,10-Methylenetetrahydrofolate + NADP+ --> 5,10-Methenyltetrahydrofolate + NADPH | NADP + 5,10-Methylenetetrahydrofolate <=> NADPH + 5,10-Methenyltetrahydrofolate | cytosol | 1.5.1.5 | Mthfd1 or ENSG00000100714 | -
FTCD 5-Formiminotetrahydrofolate + H+ --> 5,10-Methenyltetrahydrofolate + Ammonia | 2 H + 5-Formiminotetrahydrofolate <=> Ammonia + 5,10-Methenyltetrahydrofolate | cytosol | 4.3.1.4 | Ftcd or Ftcd | -

Subsystem: Folate cytosolic